Oscillatoria-nigro-viridis (paromita98/RECONSTRUCTION-OF-GENOME-SCALE-METABOLIC-MODEL): hydroxycinnamate sugar acid ester biosynthesis
Organism: an organism or community that the file does not name
6 reactions and 1 gene.

1. 4-Coumarate:CoA ligase (AMP-forming) (rxn01182_c0), EC 6.2.1.12
   ATP + CoA + 4-Coumarate → PPi + H+ + AMP + 4-Coumaroyl-CoA  (cytosol)
   Genes: NC_019729_1_6432846_6430240

2. Caffeate:CoA ligase (AMP-forming) (rxn01427_c0), EC 6.2.1.12
   ATP + CoA + Caffeate → PPi + H+ + AMP + Caffeoyl-CoA  (cytosol)
   Genes: NC_019729_1_6432846_6430240

3. Ferulate:CoA ligase (AMP-forming) (rxn01571_c0), EC 6.2.1.12
   ATP + CoA + Ferulate → PPi + H+ + AMP + Feruloyl-CoA  (cytosol)
   Genes: NC_019729_1_6432846_6430240

4. Sinapate:CoA ligase (AMP-forming) (rxn01590_c0), EC 6.2.1.12
   ATP + CoA + Sinapate → PPi + H+ + AMP + Sinapoyl-CoA  (cytosol)
   Genes: NC_019729_1_6432846_6430240

5. trans-Cinnamate:CoA ligase (AMP-forming) (rxn01613_c0), EC 6.2.1.12
   ATP + CoA + (E)-Cinnamate → PPi + H+ + AMP + Cinnamoyl-CoA  (cytosol)
   Genes: NC_019729_1_6432846_6430240

6. 4-coumarate:CoA ligase (AMP-forming) (rxn04437_c0), EC 6.2.1.12
   ATP + CoA + 5-Hydroxyferulate → PPi + AMP + 5-Hydroxyferuloyl-CoA  (cytosol)
   Genes: NC_019729_1_6432846_6430240